One subsystem of 867 (emmaatlls/git_repository_emma), a genome-scale metabolic model of an organism or community that the file does not name: 103 reactions and 65 genes.
The model file names no subsystems; reactions are grouped by the subsystem or pathway that their identifiers have in BiGG, VMH, KEGG or MetaCyc, so a group may be only a fragment of its pathway.

1. Adenylate kinase, EC 2.7.4.3
   AMP + ATP <-> 2 ADP  (cytosol)
   Genes: NKCLLO_02355
   Rhea 12973, 12974; KEGG R00127; MetaNetX MNXR95450

2. Adentylate kinase (GTP), EC 2.7.4.10, 2.7.4.4
   AMP + GTP <-> ADP + GDP  (cytosol)
   Genes: NKCLLO_02729
   Rhea 29863, 29864; MetaNetX MNXR95452

3. Adenylate cyclase, EC 4.6.1.1
   ATP -> CAMP + Diphosphate  (cytosol)
   Genes: NKCLLO_00828 or NKCLLO_03842
   Rhea 15389, 15390; KEGG R00089; MetaNetX MNXR95444

4. 3',5'-cyclic-nucleotide phosphodiesterase, EC 3.1.4.17, 3.1.4.53
   CAMP + H2O -> AMP + H+  (cytosol)
   Genes: NKCLLO_00018 or NKCLLO_00703 or NKCLLO_03148
   Rhea 25277, 25278; KEGG R00191; MetaNetX MNXR95886

5. ADPribose diphosphatase, EC 3.6.1.13
   ADPribose + H2O -> AMP + 2 H+ + Alpha-D-Ribose 5-phosphate  (cytosol)
   Genes: NKCLLO_02713
   MetaNetX MNXR95480

6. Ap4A synthetase, EC 2.7.7
   2 ATP + H+ -> P1,P4-Bis(5'-adenosyl) tetraphosphate + Diphosphate  (cytosol)
   Genes: NKCLLO_03961
   Rhea 34935, 34936; MetaNetX MNXR95858

7. Ap4A hydrolase, EC 3.6.1.41
   P1,P4-Bis(5'-adenosyl) tetraphosphate + H2O -> 2 ADP + 2 H+  (cytosol)
   Genes: NKCLLO_02724 or NKCLLO_03144
   Rhea 24252, 24253; KEGG R00125; MetaNetX MNXR95856

8. ATP amine hydrolysis (spontaneous), EC 3.5.4.17, 3.5.4.18
   ATP + H2O + H+ -> ITP + Ammonium  (cytosol)
   Genes: none (spontaneous)
   Rhea 13037, 13038; KEGG R00088; MetaNetX MNXR96130

9. Nucleoside-triphosphatase (ITP), EC 3.6.1.5
   H2O + ITP -> H+ + IDP + Phosphate  (cytosol)
   Genes: NKCLLO_02531
   Rhea 28330, 28331; KEGG R00719; MetaNetX MNXR100892

10. Nucleoside triphosphate pyrophosphorylase (itp), EC 3.6.1.-, 3.6.1.8, 3.6.1.9
   H2O + ITP -> H+ + IMP + Diphosphate  (cytosol)
   Genes: NKCLLO_04381
   Rhea 29399, 29400; KEGG R00720; MetaNetX MNXR102056

11. 5'-nucleotidase (IMP), EC 3.1.3.5, 3.1.3.99
   H2O + IMP -> Inosine + Phosphate  (cytosol)
   Genes: NKCLLO_03372 or NKCLLO_04220
   Rhea 27718, 27719; KEGG R01126; MetaNetX MNXR102030

12. Purine-nucleoside phosphorylase (Inosine), EC 2.4.2.1, 2.4.2.15
   Inosine + Phosphate <-> Hypoxanthine + Alpha-D-Ribose 1-phosphate  (cytosol)
   Genes: NKCLLO_00061
   Rhea 27646, 27647; KEGG R01863; MetaNetX MNXR103347

13. Hypoxanthine dehydrogenase, EC 1.17.1.4
   H2O + Hypoxanthine + NAD+ -> H+ + NADH + Xanthine  (cytosol)
   Genes: NKCLLO_00707 or NKCLLO_00708
   Rhea 24670, 24671; KEGG R01768; MetaNetX MNXR100747

14. Purine-nucleoside phosphorylase (Xanthosine), EC 2.4.2.-, 2.4.2.1
   Phosphate + Xanthosine <-> Alpha-D-Ribose 1-phosphate + Xanthine  (cytosol)
   Genes: NKCLLO_00061
   Rhea 27638, 27639; KEGG R02297; MetaNetX MNXR103349

15. Purine-nucleoside phosphorylase (Adenosine), EC 2.4.2.1
   Adenosine + Phosphate <-> Adenine + Alpha-D-Ribose 1-phosphate  (cytosol)
   Genes: NKCLLO_00061
   Rhea 27642, 27643; KEGG R01561; MetaNetX MNXR103343

16. Adenine phosphoribosyltransferase, EC 2.4.2.7, 2.4.2.8
   Adenine + 5-Phospho-alpha-D-ribose 1-diphosphate -> AMP + Diphosphate  (cytosol)
   Genes: NKCLLO_00648
   Rhea 16609, 16610; KEGG R00190; MetaNetX MNXR95482

17. Purine-nucleoside phosphorylase (Deoxyadenosine), EC 2.4.2.1
   Deoxyadenosine + Phosphate <-> 2-Deoxy-D-ribose 1-phosphate + Adenine  (cytosol)
   Genes: NKCLLO_00061
   Rhea 27742, 27743; KEGG R02557; MetaNetX MNXR103344

18. Purine-nucleoside phosphorylase (Deoxyguanosine), EC 2.4.2.1, 2.4.2.4
   Deoxyguanosine + Phosphate <-> 2-Deoxy-D-ribose 1-phosphate + Guanine  (cytosol)
   Genes: NKCLLO_00061
   Rhea 27738, 27739; KEGG R01969; MetaNetX MNXR103346

19. Purine-nucleoside phosphorylase (Deoxyinosine), EC 2.4.2.1, 2.4.2.4
   Deoxyinosine + Phosphate <-> 2-Deoxy-D-ribose 1-phosphate + Hypoxanthine  (cytosol)
   Genes: NKCLLO_00061
   Rhea 27750, 27751; KEGG R02748; MetaNetX MNXR103348

20. Hypoxanthine phosphoribosyltransferase (Hypoxanthine), EC 2.4.2.8
   Hypoxanthine + 5-Phospho-alpha-D-ribose 1-diphosphate -> IMP + Diphosphate  (cytosol)
   Genes: NKCLLO_02356
   Rhea 17973, 17974; KEGG R01132; MetaNetX MNXR100752

21. Guanine phosphoribosyltransferase, EC 2.4.2.22, 2.4.2.7, 2.4.2.8
   Guanine + 5-Phospho-alpha-D-ribose 1-diphosphate -> GMP + Diphosphate  (cytosol)
   Genes: NKCLLO_02356
   Rhea 25424, 25425; KEGG R01229; MetaNetX MNXR100409

22. Guanylate kinase (GMP:ATP), EC 2.7.4.8
   ATP + GMP <-> ADP + GDP  (cytosol)
   Genes: NKCLLO_02729
   Rhea 20780, 20781; KEGG R00332; MetaNetX MNXR100144

23. 5'-nucleotidase (GMP), EC 3.1.3.5
   GMP + H2O -> Guanosine + Phosphate  (cytosol)
   Genes: NKCLLO_03372 or NKCLLO_04219 or NKCLLO_04220
   Rhea 27714, 27715; KEGG R01227; MetaNetX MNXR100381

24. Purine-nucleoside phosphorylase (Guanosine), EC 2.4.2.1, 2.4.2.15
   Guanosine + Phosphate <-> Guanine + Alpha-D-Ribose 1-phosphate  (cytosol)
   Genes: NKCLLO_00061
   Rhea 13233, 13234; KEGG R02147; MetaNetX MNXR103345

25. Xanthine dehydrogenase, EC 1.17.1.4
   H2O + NAD+ + Xanthine -> H+ + NADH + Urate  (cytosol)
   Genes: NKCLLO_00707 or NKCLLO_00708
   Rhea 16669, 16670; KEGG R02103; MetaNetX MNXR105225

26. Xanthine phosphoribosyltransferase, EC 2.4.2.22, 2.4.2.8
   5-Phospho-alpha-D-ribose 1-diphosphate + Xanthine -> Diphosphate + Xanthosine 5'-phosphate  (cytosol)
   Rhea 10800, 10801; KEGG R02142; MetaNetX MNXR105243

27. 5'-nucleotidase (XMP), EC 3.1.3.5
   H2O + Xanthosine 5'-phosphate -> Phosphate + Xanthosine  (cytosol)
   Genes: NKCLLO_03372 or NKCLLO_04219 or NKCLLO_04220
   Rhea 28530, 28531; KEGG R02719; MetaNetX MNXR102029

28. CMP nucleosidase, EC 3.2.2.10
   CMP + H2O -> Cytosine + Alpha-D-Ribose 5-phosphate  (cytosol)
   MetaNetX MNXR96804

29. Cytosine deaminase, EC 3.5.4.1
   Cytosine + H2O + H+ -> Ammonium + Uracil  (cytosol)
   Genes: NKCLLO_03495
   Rhea 20605, 20606; KEGG R00974; MetaNetX MNXR96927

30. Uracil phosphoribosyltransferase, EC 2.4.2.9
   5-Phospho-alpha-D-ribose 1-diphosphate + Uracil -> Diphosphate + UMP  (cytosol)
   Genes: NKCLLO_01185 or NKCLLO_01962 or NKCLLO_02990
   Rhea 13017, 13018; KEGG R00966; MetaNetX MNXR105142

31. 5'-nucleotidase (UMP), EC 3.1.3.5
   H2O + UMP -> Phosphate + Uridine  (cytosol)
   Genes: NKCLLO_02345 or NKCLLO_03372 or NKCLLO_04219 or NKCLLO_04220
   Rhea 29359, 29360; KEGG R00963; MetaNetX MNXR102032

32. Uridine kinase  ATPUridine, EC 2.7.1.213, 2.7.1.48
   ATP + Uridine -> ADP + H+ + UMP  (cytosol)
   Genes: NKCLLO_01912
   Rhea 16825, 16826; KEGG R00964; MetaNetX MNXR105162

33. UMP kinase, EC 2.7.4.14, 2.7.4.22, 2.7.4.4
   ATP + UMP <-> ADP + UDP  (cytosol)
   Genes: NKCLLO_00353 or NKCLLO_02592
   Rhea 24400, 24401; KEGG R00158; MetaNetX MNXR105118

34. Uridine kinase (GTP:Uridine), EC 2.7.1.48
   GTP + Uridine -> GDP + H+ + UMP  (cytosol)
   Genes: NKCLLO_01912
   Rhea 27650, 27651; KEGG R00968; MetaNetX MNXR105163

35. Cytidylate kinase (CMP), EC 2.7.4.14, 2.7.4.25
   ATP + CMP <-> ADP + CDP  (cytosol)
   Genes: NKCLLO_00353
   Rhea 11600, 11601; KEGG R00512; MetaNetX MNXR97047

36. Nucleoside-diphosphate kinase (ATP:CDP), EC 2.7.4.6
   ATP + CDP <-> ADP + CTP  (cytosol)
   Genes: NKCLLO_01796
   Rhea 25237, 25238; KEGG R00570; MetaNetX MNXR101936

37. Nucleoside-triphosphatase (CTP), EC 3.6.1.15, 3.6.1.5
   CTP + H2O -> CDP + H+ + Phosphate  (cytosol)
   Genes: NKCLLO_01583 or NKCLLO_02531
   Rhea 29387, 29388; KEGG R00569; MetaNetX MNXR102045

38. Pyruvate kinase(4), EC 2.7.1.40
   CDP + H+ + Phosphoenolpyruvate -> CTP + Pyruvate  (cytosol)
   Genes: NKCLLO_03142
   KEGG R00572; MetaNetX MNXR103373

39. Nucleoside triphosphate pyrophosphorylase (ctp), EC 3.6.1.65, 3.6.1.8, 3.6.1.9
   CTP + H2O -> CMP + H+ + Diphosphate  (cytosol)
   Genes: NKCLLO_04381
   Rhea 27762, 27763; KEGG R00515; MetaNetX MNXR102053

40. Ribonucleoside triphosphate reductase  CTP, EC 1.17.4.2
   CTP + Reduced thioredoxin -> DCTP + H2O + Oxidized thioredoxin  (cytosol)
   Genes: NKCLLO_01366 or NKCLLO_03201
   KEGG R02022; MetaNetX MNXR104076

41. DCTP deaminase, EC 3.5.4.13
   DCTP + H2O + H+ -> DUTP + Ammonium  (cytosol)
   Genes: NKCLLO_02553
   Rhea 22680, 22681; KEGG R02325; MetaNetX MNXR97201

42. DUTP diphosphatase, EC 3.6.1.-, 3.6.1.23, 3.6.1.9
   DUTP + H2O -> DUMP + H+ + Diphosphate  (cytosol)
   Genes: NKCLLO_00268 or NKCLLO_03011
   Rhea 10248, 10249; KEGG R02100; MetaNetX MNXR97822

43. 5'-nucleotidase (dUMP), EC 3.1.3.5, 3.1.3.89
   DUMP + H2O -> Deoxyuridine + Phosphate  (cytosol)
   Genes: NKCLLO_02345 or NKCLLO_03372 or NKCLLO_04219
   Rhea 29355, 29356; KEGG R02102; MetaNetX MNXR102028

44. Deoxyuridine kinase (ATP:Deoxyuridine), EC 2.7.1.145, 2.7.1.21
   ATP + Deoxyuridine -> ADP + DUMP + H+  (cytosol)
   Genes: NKCLLO_02606
   Rhea 28206, 28207; KEGG R02099; MetaNetX MNXR97817

45. Thymidylate synthase, EC 2.1.1.45
   DUMP + 5,10-Methylenetetrahydrofolate -> 7,8-Dihydrofolate + DTMP  (cytosol)
   Genes: NKCLLO_03427
   Rhea 12104, 12105; KEGG R02101; MetaNetX MNXR104889

46. DTMP kinase, EC 2.7.4.12, 2.7.4.13, 2.7.4.9
   ATP + DTMP <-> ADP + DTDP  (cytosol)
   Rhea 13517, 13518; KEGG R02094; MetaNetX MNXR97804

47. Nucleoside-diphosphate kinase (ATP:dTDP), EC 2.7.4.6
   ATP + DTDP <-> ADP + DTTP  (cytosol)
   Genes: NKCLLO_01796
   Rhea 27682, 27683; KEGG R02093; MetaNetX MNXR101937

48. Nucleoside triphosphate pyrophosphorylase (dttp), EC 3.6.1.19, 3.6.1.9
   DTTP + H2O -> DTMP + H+ + Diphosphate  (cytosol)
   Genes: NKCLLO_00268 or NKCLLO_00282 or NKCLLO_04381
   Rhea 28534, 28535; KEGG R11323; MetaNetX MNXR97809

49. 5'-nucleotidase (dTMP), EC 3.1.3.35, 3.1.3.5, 3.1.3.89
   DTMP + H2O -> Phosphate + Thymidine  (cytosol)
   Genes: NKCLLO_02345 or NKCLLO_03372 or NKCLLO_04219
   Rhea 11080, 11081; KEGG R01569; MetaNetX MNXR102035

50. Thymidine kinase (ATP:thymidine), EC 2.7.1.145, 2.7.1.21
   ATP + Thymidine -> ADP + DTMP + H+  (cytosol)
   Genes: NKCLLO_02606
   Rhea 19129, 19130; KEGG R01567; MetaNetX MNXR104885

51. Uridylate kinase (dUMP), EC 2.7.4.13, 2.7.4.4, 2.7.4.9
   ATP + DUMP <-> ADP + DUDP  (cytosol)
   Genes: NKCLLO_02592
   Rhea 30655, 30656; KEGG R02098; MetaNetX MNXR105160

52. Nucleoside-diphosphate kinase (ATP:dUDP), EC 2.7.4.6
   ATP + DUDP <-> ADP + DUTP  (cytosol)
   Genes: NKCLLO_01796
   Rhea 28582, 28583; KEGG R02331; MetaNetX MNXR101938

53. Nucleoside-diphosphate kinase (ATP:dCDP), EC 2.7.4.6
   ATP + DCDP <-> ADP + DCTP  (cytosol)
   Genes: NKCLLO_01796
   Rhea 27678, 27679; KEGG R02326; MetaNetX MNXR101939

54. Nucleoside triphosphate pyrophosphorylase (dctp), EC 3.6.1.12, 3.6.1.65, 3.6.1.9
   DCTP + H2O -> DCMP + H+ + Diphosphate  (cytosol)
   Genes: NKCLLO_00268 or NKCLLO_04381
   Rhea 22636, 22637; KEGG R01668; MetaNetX MNXR97203

55. Cytidylate kinase (dCMP), EC 2.7.4.13, 2.7.4.14, 2.7.4.25
   ATP + DCMP <-> ADP + DCDP  (cytosol)
   Genes: NKCLLO_00353
   Rhea 25094, 25095; KEGG R01665; MetaNetX MNXR97053

56. 5'-nucleotidase (dCMP), EC 3.1.3.5, 3.1.3.89
   DCMP + H2O -> Deoxycytidine + Phosphate  (cytosol)
   Genes: NKCLLO_03372 or NKCLLO_04219
   Rhea 29363, 29364; KEGG R01664; MetaNetX MNXR102033

57. Deoxycytidine deaminase, EC 3.5.4.5
   Deoxycytidine + H2O + H+ -> Deoxyuridine + Ammonium  (cytosol)
   Genes: NKCLLO_02553 or NKCLLO_03522
   Rhea 13433, 13434; KEGG R02485; MetaNetX MNXR97207

58. Ribonucleoside-diphosphate reductase (CDP), EC 1.17.4.1
   CDP + Reduced thioredoxin -> DCDP + H2O + Oxidized thioredoxin  (cytosol)
   Genes: NKCLLO_01045 or NKCLLO_02202 or NKCLLO_02543 or NKCLLO_03295 or (NKCLLO_01513 and NKCLLO_02543) or (NKCLLO_01518 and NKCLLO_02543) or (NKCLLO_02543 and NKCLLO_02544) or (NKCLLO_01366 and NKCLLO_02543 and NKCLLO_02544) or (NKCLLO_02543 and NKCLLO_02544 and NKCLLO_03201)
   KEGG R02024; MetaNetX MNXR104064

59. Ribonucleoside-diphosphate reductase (CDP) (glutaredoxin)
   CDP + Glutaredoxin (reduced) -> DCDP + Glutaredoxin (oxidized) + H2O  (cytosol)
   Genes: NKCLLO_02543
   MetaNetX MNXR104065

60. Diguanylate cyclase
   2 GTP -> Cyclic diguanosine monophosphate + 2 Diphosphate  (cytosol)
   Genes: NKCLLO_00198 or NKCLLO_00411 or NKCLLO_00705 or NKCLLO_01740 or NKCLLO_01891
   MetaNetX MNXR97353

61. GTP amine hydrolysis (spontaneous)
   GTP + H2O + H+ -> Ammonium + XTP  (cytosol)
   Genes: none (spontaneous)
   MetaNetX MNXR100459

62. Guanylate cyclase, EC 4.6.1.1, 4.6.1.2
   GTP -> 3',5'-Cyclic GMP + Diphosphate  (cytosol)
   Genes: NKCLLO_00828 or NKCLLO_04525
   Rhea 13665, 13666; KEGG R00434; MetaNetX MNXR100463

63. 3',5'-cyclic-nucleotide phosphodiesterase, EC 3.1.4.17, 3.1.4.35
   3',5'-Cyclic GMP + H2O -> GMP + H+  (cytosol)
   Genes: NKCLLO_00018 or NKCLLO_00703 or NKCLLO_03928
   Rhea 16957, 16958; KEGG R01234; MetaNetX MNXR100078

64. Linear diguanylate phosphodiesterase
   5-Phosphoguanylyl(3->5)guanosine + H2O -> 2 GMP + H+  (cytosol)
   MetaNetX MNXR101036

65. Nucleoside-diphosphate kinase (ATP:GDP), EC 2.7.4.6
   ATP + GDP <-> ADP + GTP  (cytosol)
   Genes: NKCLLO_01796
   Rhea 27686, 27687; KEGG R00330; MetaNetX MNXR96119

66. Nucleoside-diphosphate kinase (ATP:UDP), EC 2.7.4.6
   ATP + UDP <-> ADP + UTP  (cytosol)
   Genes: NKCLLO_01796
   Rhea 25098, 25099; KEGG R00156; MetaNetX MNXR101935

67. Nucleoside triphosphate pyrophosphorylase (utp), EC 3.6.1.8, 3.6.1.9
   H2O + UTP -> H+ + Diphosphate + UMP  (cytosol)
   Genes: NKCLLO_00282 or NKCLLO_04381
   Rhea 29395, 29396; KEGG R00662; MetaNetX MNXR102055

68. Ribonucleoside triphosphate reductase  UTP, EC 1.17.4.2
   Reduced thioredoxin + UTP -> DUTP + H2O + Oxidized thioredoxin  (cytosol)
   Genes: NKCLLO_01366 or NKCLLO_03201
   KEGG R02023; MetaNetX MNXR104079

69. Nicotinate-nucleotide adenylyltransferase, EC 2.7.7.1, 2.7.7.18
   ATP + H+ + Nicotinate D-ribonucleotide <-> Deamino-NAD+ + Diphosphate  (cytosol)
   Genes: NKCLLO_02728
   Rhea 22860, 22861; KEGG R03005; MetaNetX MNXR101978

70. 5'-nucleotidase (CMP), EC 3.1.3.5, 3.1.3.91
   CMP + H2O -> Cytidine + Phosphate  (cytosol)
   Genes: NKCLLO_03372 or NKCLLO_04219 or NKCLLO_04220
   Rhea 29367, 29368; KEGG R00511; MetaNetX MNXR102034

71. Cytidine deaminase, EC 3.5.4.5
   Cytidine + H2O + H+ -> Ammonium + Uridine  (cytosol)
   Genes: NKCLLO_03522
   Rhea 16069, 16070; KEGG R01878; MetaNetX MNXR97039

72. ATP:cytidine 5'-phosphotransferase, EC 2.7.1.213, 2.7.1.48
   ATP + Cytidine -> ADP + CMP + H+  (cytosol)
   Genes: NKCLLO_01912
   Rhea 24674, 24675; KEGG R00513; MetaNetX MNXR97041

73. Cytidine kinase (GTP), EC 2.7.1.213, 2.7.1.48
   Cytidine + GTP -> CMP + GDP + H+  (cytosol)
   Genes: NKCLLO_01912
   Rhea 28162, 28163; KEGG R00517; MetaNetX MNXR97042

74. 5'-nucleotidase (AMP), EC 3.1.3.5
   AMP + H2O -> Adenosine + Phosphate  (cytosol)
   Genes: NKCLLO_03372 or NKCLLO_04219 or NKCLLO_04220
   Rhea 29375, 29376; KEGG R00183; MetaNetX MNXR102037

75. Adenosine deaminase, EC 3.5.4.4
   Adenosine + H2O + H+ -> Inosine + Ammonium  (cytosol)
   Genes: NKCLLO_00009 or NKCLLO_03495
   Rhea 24408, 24409; KEGG R01560; MetaNetX MNXR95432

76. Adenosine kinase, EC 2.7.1.20, 2.7.1.74
   Adenosine + ATP -> ADP + AMP + H+  (cytosol)
   Genes: NKCLLO_03132 or NKCLLO_03445
   Rhea 20824, 20825; KEGG R00185; MetaNetX MNXR95456

77. Nucleoside-triphosphatase (GTP), EC 3.6.1.15, 3.6.1.5, 3.6.5.1, 3.6.5.2, 3.6.5.3, 3.6.5.4, 3.6.5.5, 3.6.5.6
   GTP + H2O -> GDP + H+ + Phosphate  (cytosol)
   Genes: NKCLLO_01863 or NKCLLO_02332 or NKCLLO_02531 or NKCLLO_03111 or NKCLLO_03573 or (NKCLLO_02332 and NKCLLO_03907)
   Rhea 19669, 19670; KEGG R00335; MetaNetX MNXR102043

78. Nucleoside triphosphate pyrophosphorylase (gtp), EC 3.6.1.-, 3.6.1.8, 3.6.1.9
   GTP + H2O -> GMP + H+ + Diphosphate  (cytosol)
   Genes: NKCLLO_04381
   Rhea 29391, 29392; KEGG R00426; MetaNetX MNXR102052

79. Nucleoside triphosphate pyrophosphorylase (atp), EC 3.6.1.8, 3.6.1.9
   ATP + H2O -> AMP + H+ + Diphosphate  (cytosol)
   Genes: NKCLLO_04381
   Rhea 14245, 14246; KEGG R00087; MetaNetX MNXR102054

80. Pyruvate kinase(2), EC 2.7.1.40
   H+ + Phosphoenolpyruvate + UDP -> Pyruvate + UTP  (cytosol)
   Genes: NKCLLO_03142
   KEGG R00659; MetaNetX MNXR103372

81. Pyruvate kinase(3), EC 2.7.1.40
   GDP + H+ + Phosphoenolpyruvate -> GTP + Pyruvate  (cytosol)
   Genes: NKCLLO_03142
   Rhea 30295, 30296; KEGG R00430; MetaNetX MNXR100460

82. Ribonucleoside-diphosphate reductase (ADP), EC 1.17.4.1
   ADP + Reduced thioredoxin -> DADP + H2O + Oxidized thioredoxin  (cytosol)
   Genes: NKCLLO_01045 or NKCLLO_02202 or NKCLLO_02543 or NKCLLO_03295 or (NKCLLO_01513 and NKCLLO_02543) or (NKCLLO_01518 and NKCLLO_02543) or (NKCLLO_02543 and NKCLLO_02544) or (NKCLLO_01366 and NKCLLO_02543 and NKCLLO_02544) or (NKCLLO_02543 and NKCLLO_02544 and NKCLLO_03201)
   KEGG R02017; MetaNetX MNXR104060

83. Deoxyadenylate kinase, EC 2.7.4.11, 2.7.4.13, 2.7.4.3
   ATP + DAMP <-> ADP + DADP  (cytosol)
   Genes: NKCLLO_02355
   Rhea 23100, 23101; KEGG R01547; MetaNetX MNXR96117

84. Nucleoside-diphosphate kinase (ATP:dADP), EC 2.7.4.6
   ATP + DADP <-> ADP + DATP  (cytosol)
   Genes: NKCLLO_01796
   Rhea 27674, 27675; KEGG R01137; MetaNetX MNXR101940

85. DATP amine hydrolysis (spontaneous)
   DATP + H2O + H+ -> DITP(4-) + Ammonium  (cytosol)
   Genes: none (spontaneous)
   MetaNetX MNXR97174

86. Nucleoside-triphosphatase (dITP)
   DITP(4-) + H2O -> DIDP; 2'-deoxyinosine-5'-diphosphate(3-) + H+ + Phosphate  (cytosol)
   Genes: NKCLLO_01583
   Rhea 30859, 30860; MetaNetX MNXR102040

87. Nucleoside triphosphate pyrophosphorylase (ditp), EC 3.6.1.-, 3.6.1.66
   DITP(4-) + H2O -> DIMP C10H12N4O7P + H+ + Diphosphate  (cytosol)
   Genes: NKCLLO_04381
   Rhea 28342, 28343; KEGG R03531; MetaNetX MNXR102050

88. 5'-nucleotidase (dIMP)
   DIMP C10H12N4O7P + H2O -> Deoxyinosine + Phosphate  (cytosol)
   Genes: NKCLLO_03372
   Rhea 29383, 29384; MetaNetX MNXR102031

89. Nucleoside triphosphate pyrophosphorylase (datp), EC 3.6.1.19, 3.6.1.9
   DATP + H2O -> DAMP + H+ + Diphosphate  (cytosol)
   Genes: NKCLLO_04381
   Rhea 28334, 28335; MetaNetX MNXR97173

90. 5'-nucleotidase (dAMP), EC 3.1.3.5, 3.1.3.89
   DAMP + H2O -> Deoxyadenosine + Phosphate  (cytosol)
   Genes: NKCLLO_03372 or NKCLLO_04219 or NKCLLO_04220
   Rhea 29371, 29372; KEGG R02088; MetaNetX MNXR102036

91. Deoxyadenosine deaminase, EC 3.5.4.4
   Deoxyadenosine + H2O + H+ -> Deoxyinosine + Ammonium  (cytosol)
   Genes: NKCLLO_00009 or NKCLLO_03495
   Rhea 28190, 28191; KEGG R02556; MetaNetX MNXR97076

92. Ribonucleoside-diphosphate reductase (ADP) (glutaredoxin)
   ADP + Glutaredoxin (reduced) -> DADP + Glutaredoxin (oxidized) + H2O  (cytosol)
   Genes: NKCLLO_02543
   MetaNetX MNXR104061

93. Ribonucleoside-diphosphate reductase (GDP), EC 1.17.4.1
   GDP + Reduced thioredoxin -> DGDP + H2O + Oxidized thioredoxin  (cytosol)
   Genes: NKCLLO_01045 or NKCLLO_02202 or NKCLLO_02543 or NKCLLO_03295 or (NKCLLO_01513 and NKCLLO_02543) or (NKCLLO_01518 and NKCLLO_02543) or (NKCLLO_02543 and NKCLLO_02544) or (NKCLLO_01366 and NKCLLO_02543 and NKCLLO_02544) or (NKCLLO_02543 and NKCLLO_02544 and NKCLLO_03201)
   KEGG R02019; MetaNetX MNXR104062

94. Deoxyguanylate kinase (dGMP:ATP), EC 2.7.4.12, 2.7.4.13, 2.7.4.8
   ATP + DGMP <-> ADP + DGDP  (cytosol)
   Genes: NKCLLO_02729
   Rhea 12697, 12698; KEGG R02090; MetaNetX MNXR97320

95. Nucleoside-diphosphate kinase (ATP:dGDP), EC 2.7.4.6
   ATP + DGDP <-> ADP + DGTP  (cytosol)
   Genes: NKCLLO_01796
   Rhea 27690, 27691; KEGG R01857; MetaNetX MNXR96118

96. Nucleoside triphosphate pyrophosphorylase (dgtp), EC 3.6.1.-, 3.6.1.19, 3.6.1.9
   DGTP + H2O -> DGMP + H+ + Diphosphate  (cytosol)
   Genes: NKCLLO_04381
   Rhea 28362, 28363; KEGG R01855; MetaNetX MNXR102049

97. 5'-nucleotidase (dGMP), EC 3.1.3.5, 3.1.3.89
   DGMP + H2O -> Deoxyguanosine + Phosphate  (cytosol)
   Genes: NKCLLO_03372 or NKCLLO_04219 or NKCLLO_04220
   Rhea 29379, 29380; KEGG R01968; MetaNetX MNXR102038

98. Nucleoside triphosphate tripolyhydrolase, EC 3.1.5.1
   DGTP + H2O -> Deoxyguanosine + Inorganic triphosphate  (cytosol)
   Genes: NKCLLO_03490
   Rhea 15193, 15194; KEGG R01856; MetaNetX MNXR102057

99. Ribonucleoside-diphosphate reductase (GDP) (glutaredoxin)
   GDP + Glutaredoxin (reduced) -> DGDP + Glutaredoxin (oxidized) + H2O  (cytosol)
   Genes: NKCLLO_02543
   MetaNetX MNXR104063

100. Ribonucleoside-diphosphate reductase (UDP), EC 1.17.4.1
   Reduced thioredoxin + UDP -> DUDP + H2O + Oxidized thioredoxin  (cytosol)
   Genes: NKCLLO_01045 or NKCLLO_02202 or NKCLLO_02543 or NKCLLO_03295 or (NKCLLO_01513 and NKCLLO_02543) or (NKCLLO_01518 and NKCLLO_02543) or (NKCLLO_02543 and NKCLLO_02544) or (NKCLLO_01366 and NKCLLO_02543 and NKCLLO_02544) or (NKCLLO_02543 and NKCLLO_02544 and NKCLLO_03201)
   KEGG R02018; MetaNetX MNXR104066

101. Ribonucleoside-diphosphate reductase (UDP) (glutaredoxin)
   Glutaredoxin (reduced) + UDP -> DUDP + Glutaredoxin (oxidized) + H2O  (cytosol)
   Genes: NKCLLO_02543
   MetaNetX MNXR104067

102. Ribonucleoside triphosphate reductase  ATP, EC 1.17.4.2
   ATP + Reduced thioredoxin -> DATP + H2O + Oxidized thioredoxin  (cytosol)
   Genes: NKCLLO_01366 or NKCLLO_03201
   KEGG R02014; MetaNetX MNXR104070

103. Ribonucleoside triphosphate reductase  GTP, EC 1.17.4.2
   GTP + Reduced thioredoxin -> DGTP + H2O + Oxidized thioredoxin  (cytosol)
   Genes: NKCLLO_01366 or NKCLLO_03201
   KEGG R02020; MetaNetX MNXR104073

Genes: NKCLLO_00009, NKCLLO_03495, NKCLLO_02355, NKCLLO_02729, NKCLLO_00828, NKCLLO_03842, NKCLLO_03132, NKCLLO_03445, NKCLLO_02713, NKCLLO_00648, NKCLLO_02724, NKCLLO_03144, NKCLLO_03961, NKCLLO_03522, NKCLLO_01912, NKCLLO_00353, NKCLLO_02553, NKCLLO_00198, NKCLLO_00411, NKCLLO_00705, NKCLLO_01740, NKCLLO_01891, NKCLLO_02606, NKCLLO_00268, NKCLLO_03011, NKCLLO_04525, NKCLLO_02356, NKCLLO_00707, NKCLLO_00708, NKCLLO_01796, NKCLLO_02728, NKCLLO_02345, NKCLLO_03372, NKCLLO_04219, NKCLLO_04220, NKCLLO_02531, NKCLLO_01583, NKCLLO_01863, NKCLLO_02332, NKCLLO_03111, NKCLLO_03573, NKCLLO_03907, NKCLLO_04381, NKCLLO_00282, NKCLLO_03490, NKCLLO_00018, NKCLLO_00703, NKCLLO_03148, NKCLLO_03928, NKCLLO_00061, NKCLLO_03142, NKCLLO_01045, NKCLLO_02202, NKCLLO_02543, NKCLLO_03295, NKCLLO_01513, NKCLLO_01518, NKCLLO_02544, NKCLLO_01366, NKCLLO_03201, NKCLLO_03427, NKCLLO_02592, NKCLLO_01185, NKCLLO_01962, NKCLLO_02990

Subsystem: Nucleotide Salvage Pathway